One subsystem of Latilactobacillus_curvatus_ELA204033_testmultiplegenomes (TheMEMOLab/SalmonMicrobialGenomeAtlas_SMGA), a genome-scale metabolic model of Latilactobacillus curvatus: 6 reactions and 1 gene.
The model file names no subsystems; reactions are grouped by the subsystem or pathway that their identifiers have in BiGG, VMH, KEGG or MetaCyc, so a group may be only a fragment of its pathway.

reaction | equation | compartment | EC | gene rule | PMID
butanoyl CoA acetyl CoA C butanoyltransferase | Acetyl-CoA + Butanoyl-CoA <=> CoA + 3-Oxohexanoyl-CoA | cytosol | 2.3.1.16, 2.3.1.9 | Latilactobacillus_curvatus_ELA204033__testmultiplegenomes.RAST.CDS.56 or Latilactobacillus_curvatus_ELA204033__testmultiplegenomes.RAST.CDS.56 | -
Octanoyl CoA acetyl CoA C acyltransferase | Acetyl-CoA + Octanoyl-CoA (n-C8:0CoA) <=> CoA + 3-Oxodecanoyl-CoA | cytosol | 2.3.1.16 | Latilactobacillus_curvatus_ELA204033__testmultiplegenomes.RAST.CDS.56 or Latilactobacillus_curvatus_ELA204033__testmultiplegenomes.RAST.CDS.56 | -
myristoyl CoA acetylCoA C myristoyltransferase | Acetyl-CoA + Tetradecanoyl-CoA (n-C14:0CoA) <=> CoA + 3-Oxohexadecanoyl-CoA | cytosol | 2.3.1.155, 2.3.1.16 | Latilactobacillus_curvatus_ELA204033__testmultiplegenomes.RAST.CDS.56 | -
Decanoyl CoA acetyl CoA C acyltransferase | Acetyl-CoA + Decanoyl-CoA (n-C10:0CoA) <=> CoA + 3-Oxododecanoyl-CoA | cytosol | 2.3.1.16 | Latilactobacillus_curvatus_ELA204033__testmultiplegenomes.RAST.CDS.56 or Latilactobacillus_curvatus_ELA204033__testmultiplegenomes.RAST.CDS.56 | -
Hexanoyl CoA acetyl CoA C acyltransferase | Acetyl-CoA + Hexanoyl-CoA (n-C6:0CoA) <=> CoA + 3-Oxooctanoyl-CoA | cytosol | 2.3.1.16 | Latilactobacillus_curvatus_ELA204033__testmultiplegenomes.RAST.CDS.56 | -
Lauroyl CoA acetyl CoA C acyltransferase | Acetyl-CoA + Dodecanoyl-CoA (n-C12:0CoA) <=> CoA + 3-Oxotetradecanoyl-CoA | cytosol | 2.3.1.16 | Latilactobacillus_curvatus_ELA204033__testmultiplegenomes.RAST.CDS.56 or Latilactobacillus_curvatus_ELA204033__testmultiplegenomes.RAST.CDS.56 | -

Subsystem: Fatty acid elongation